One subsystem of Path2Models BMID000000141073, a genome-scale metabolic model of Mycobacterium gilvum (strain PYR-GCK): 1 reaction and 3 genes.
The model assigns no subsystems; reactions are grouped by the KEGG pathway of their KEGG reaction, so a group may be only a fragment of its pathway. Arrows are two-way because the pipeline did not curate directions.

reaction | equation | compartment | EC | gene rule | PMID
Acetyl-CoA:carbon-dioxide ligase (ADP-forming) | H(+) + malonyl-CoA(5-) + ADP + phosphate ⇌ acetyl-CoA(4-) + ATP + bicarbonate | intracellular | 6.4.1.2 | Mflv_1754 or Mflv_2553 or Mflv_4784 | -

Subsystem: Aflatoxin biosynthesis